One subsystem of AGORA2 Staphylococcus capitis QN1, a genome-scale metabolic model of Staphylococcus capitis QN1, version 2.01: 5 reactions and 6 genes.

- H2O + Lactose 6-phosphate <=> 6-Phospho-D-galactose + beta D-glucose in the cytosol. 6-phospho-beta-galactosidase (EC 3.2.1.85), encoded by g.25284.CDS.972.
- 6-Phospho-D-galactose <=> D-Tagatose 6-phosphate in the cytosol. galactose-6-phosphate isomerase (EC 5.3.1.26), encoded by ((g.25284.CDS.1572)) or ((g.25284.CDS.1671)).
- 2-Dehydro-3-deoxy-D-galactonate 6-phosphate <=> Glyceraldehyde 3-phosphate + Pyruvate in the cytosol. 2-dehydro-3-deoxy-6-phosphogalactonate aldolase (EC 4.1.2.21), encoded by g.25284.CDS.2320.
- D-Tagatose 1,6-biphosphate <=> Dihydroxyacetone phosphate + Glyceraldehyde 3-phosphate in the cytosol. Tagatose-bisphosphate aldolase (EC 4.1.2.40), encoded by g.25284.CDS.1464.
- D-Glucose 1-phosphate + H+ + UTP <=> Diphosphate + UDPglucose in the cytosol. UTP-Glucose-1-Phosphate Uridylyltransferase (EC 2.7.7.9), encoded by g.25284.CDS.1196.

Subsystem: Galactose metabolism